Carbon metabolism - Chlamydia trachomatis G/9768
KEGG pathway ctw01200
Organism: Chlamydia trachomatis G/9768 (Prokaryotes > Bacteria > Chlamydiota > Chlamydia)
Projected from a reference pathway through KEGG orthologs, so not all of it need apply to this organism.
Class: Pathway map

Carbon metabolism is the most basic aspect of life. This map presents an overall view of central carbon metabolism, where the number of carbons is shown for each compound denoted by a circle, excluding a cofactor (CoA, CoM, THF, or THMPT) that is replaced by an asterisk. The map contains carbon utilization pathways of glycolysis (map00010), pentose phosphate pathway (map00030), and citrate cycle (map00020), and six known carbon fixation pathways (map00710 and map00720) as well as some pathways of methane metabolism (map00680). The six carbon fixation pathways are: (1) reductive pentose phosphate cycle (Calvin cycle) in plants and cyanobacteria that perform oxygenic photosynthesis, (2) reductive citrate cycle in photosynthetic green sulfur bacteria and some chemolithoautotrophs, (3) 3-hydroxypropionate bi-cycle in photosynthetic green nonsulfur bacteria, two variants of 4-hydroxybutyrate pathways in Crenarchaeota called (4) hydroxypropionate-hydroxybutyrate cycle and (5) dicarboxylate-hydroxybutyrate cycle, and (6) reductive acetyl-CoA pathway in methanogenic bacteria.

Pentose phosphate pathway (Pentose phosphate cycle) (module M00004, complete in this genome):
Step 1: beta-D-Glucose 6-phosphate => D-Glucono-1,5-lactone 6-phosphate. beta-D-Glucose 6-phosphate + NADP+ <=> D-Glucono-1,5-lactone 6-phosphate + NADPH + H+ (R02736, EC 1.1.1.363, 1.1.1.49). Catalysed by glucose-6-phosphate 1-dehydrogenase: G9768_00955. Alternatively: beta-D-Glucose 6-phosphate + NAD+ <=> D-Glucono-1,5-lactone 6-phosphate + NADH + H+ (R10907, EC 1.1.1.363). Catalysed by glucose-6-phosphate 1-dehydrogenase: G9768_00955.
Step 2: D-Glucono-1,5-lactone 6-phosphate => 6-Phospho-D-gluconate. D-Glucono-1,5-lactone 6-phosphate + H2O <=> 6-Phospho-D-gluconate (R02035, EC 3.1.1.31). Catalysed by 6-phosphogluconolactonase: G9768_00960.
Step 3: 6-Phospho-D-gluconate => D-Ribulose 5-phosphate. 6-Phospho-D-gluconate + NADP+ <=> D-Ribulose 5-phosphate + CO2 + NADPH + H+ (R01528, EC 1.1.1.44). Catalysed by 6-phosphogluconate dehydrogenase: G9768_00330. Alternatively: 6-Phospho-D-gluconate + NAD+ <=> D-Ribulose 5-phosphate + CO2 + NADH + H+ (R10221, EC 1.1.1.343). Catalysed by 6-phosphogluconate dehydrogenase: G9768_00330.
Step 4: D-Ribulose 5-phosphate <=> D-Xylulose 5-phosphate (R01529, EC 5.1.3.1). Catalysed by ribulose-phosphate 3-epimerase: G9768_00625.
Step 5: From the product of step 3: D-Ribulose 5-phosphate <=> D-Ribose 5-phosphate. D-Ribose 5-phosphate <=> D-Ribulose 5-phosphate (R01056, EC 5.3.1.6). Catalysed by ribose 5-phosphate isomerase A: G9768_01095.
Step 6: D-Ribose 5-phosphate + D-Xylulose 5-phosphate <=> Sedoheptulose 7-phosphate + D-Glyceraldehyde 3-phosphate. Sedoheptulose 7-phosphate + D-Glyceraldehyde 3-phosphate <=> D-Ribose 5-phosphate + D-Xylulose 5-phosphate (R01641, EC 2.2.1.1). Catalysed by transketolase: G9768_03975.
Step 7: Sedoheptulose 7-phosphate + D-Glyceraldehyde 3-phosphate <=> D-Erythrose 4-phosphate + D-Fructose 6-phosphate (R08575, EC 2.2.1.2). Catalysed by transaldolase: G9768_01600.
Step 8: D-Erythrose 4-phosphate + D-Xylulose 5-phosphate <=> D-Fructose 6-phosphate + D-Glyceraldehyde 3-phosphate. D-Fructose 6-phosphate + D-Glyceraldehyde 3-phosphate <=> D-Erythrose 4-phosphate + D-Xylulose 5-phosphate (R01067, EC 2.2.1.1). Catalysed by transketolase: G9768_03975.
Step 9: D-Fructose 6-phosphate <=> alpha-D-Glucose 6-phosphate. alpha-D-Glucose 6-phosphate <=> D-Fructose 6-phosphate (R13199, EC 5.3.1.9). Catalysed by glucose-6-phosphate isomerase: pgi (G9768_01950).
Step 10: alpha-D-Glucose 6-phosphate <=> beta-D-Glucose 6-phosphate (R02739, EC 5.3.1.9). Catalysed by glucose-6-phosphate isomerase: pgi.

Glycolysis, core module involving three-carbon compounds (module M00002, complete in this genome):
Step 1: Glycerone phosphate <=> D-Glyceraldehyde 3-phosphate. D-Glyceraldehyde 3-phosphate <=> Glycerone phosphate (R01015, EC 5.3.1.1). Catalysed by triosephosphate isomerase (TIM): tpiA (G9768_01680).
Step 2: D-Glyceraldehyde 3-phosphate <=> 3-Phospho-D-glyceroyl phosphate. D-Glyceraldehyde 3-phosphate + Orthophosphate + NAD+ <=> 3-Phospho-D-glyceroyl phosphate + NADH + H+ (R01061, EC 1.2.1.12). Catalysed by glyceraldehyde 3-phosphate dehydrogenase (phosphorylating): G9768_02655.
Step 3: 3-Phospho-D-glyceroyl phosphate <=> 3-Phospho-D-glycerate. ATP + 3-Phospho-D-glycerate <=> ADP + 3-Phospho-D-glyceroyl phosphate (R01512, EC 2.7.2.3). Catalysed by phosphoglycerate kinase: pgk (G9768_03670).
Step 4: 3-Phospho-D-glycerate <=> 2-Phospho-D-glycerate. 2-Phospho-D-glycerate <=> 3-Phospho-D-glycerate (R01518, EC 5.4.2.11). Catalysed by 2,3-bisphosphoglycerate-dependent phosphoglycerate mutase: G9768_03820.
Step 5: 2-Phospho-D-glycerate <=> Phosphoenolpyruvate. 2-Phospho-D-glycerate <=> Phosphoenolpyruvate + H2O (R00658, EC 4.2.1.11). Catalysed by enolase 1/2/3: eno (G9768_03080).
Step 6: Phosphoenolpyruvate => Pyruvate. ATP + Pyruvate <=> ADP + Phosphoenolpyruvate (R00200, EC 2.7.1.40). Catalysed by pyruvate kinase: G9768_01705.

Citrate cycle, second carbon oxidation, 2-oxoglutarate => oxaloacetate (module M00011, complete in this genome):
Step 1: 2-Oxoglutarate + Enzyme N6-(lipoyl)lysine => [Dihydrolipoyllysine-residue succinyltransferase] S-succinyldihydrolipoyllysine. 2-Oxoglutarate + Thiamin diphosphate <=> 3-Carboxy-1-hydroxypropyl-ThPP + CO2 (R00621, EC 1.2.4.2). Catalysed by 2-oxoglutarate dehydrogenase E1 component: sucA (G9768_00285). Then: 3-Carboxy-1-hydroxypropyl-ThPP + Enzyme N6-(lipoyl)lysine <=> [Dihydrolipoyllysine-residue succinyltransferase] S-succinyldihydrolipoyllysine + Thiamin diphosphate (R03316, EC 1.2.4.2). Catalysed by 2-oxoglutarate dehydrogenase E1 component: sucA. Alternatively: 2-Oxoglutarate + Enzyme N6-(lipoyl)lysine <=> [Dihydrolipoyllysine-residue succinyltransferase] S-succinyldihydrolipoyllysine + CO2 (R01700, EC 1.2.4.2). Catalysed by 2-oxoglutarate dehydrogenase E1 component: sucA.
Step 2: [Dihydrolipoyllysine-residue succinyltransferase] S-succinyldihydrolipoyllysine => Succinyl-CoA + Enzyme N6-(dihydrolipoyl)lysine. Succinyl-CoA + Enzyme N6-(dihydrolipoyl)lysine <=> CoA + [Dihydrolipoyllysine-residue succinyltransferase] S-succinyldihydrolipoyllysine (R02570, EC 2.3.1.61). Catalysed by 2-oxoglutarate dehydrogenase E2 component (dihydrolipoamide succinyltransferase): G9768_00290, G9768_02065.
Step 3: Enzyme N6-(dihydrolipoyl)lysine => Enzyme N6-(lipoyl)lysine. Enzyme N6-(dihydrolipoyl)lysine + NAD+ <=> Enzyme N6-(lipoyl)lysine + NADH + H+ (R07618, EC 1.8.1.4). Catalysed by dihydrolipoyl dehydrogenase: G9768_02925.
Step 4: Succinyl-CoA <=> Succinate. ATP + Succinate + CoA <=> ADP + Orthophosphate + Succinyl-CoA (R00405, EC 6.2.1.5). Catalysed by succinyl-CoA synthetase alpha subunit: G9768_04370; succinyl-CoA synthetase beta subunit: sucC (G9768_04365).
Step 5: Succinate <=> Fumarate. Quinone + Succinate <=> Hydroquinone + Fumarate (R02164, EC 1.3.5.1). Catalysed by succinate dehydrogenase flavoprotein subunit: G9768_03105; succinate dehydrogenase iron-sulfur subunit: sdhB (G9768_03100); succinate dehydrogenase cytochrome b subunit: G9768_03110.
Step 6: Fumarate <=> (S)-Malate. (S)-Malate <=> Fumarate + H2O (R01082, EC 4.2.1.2). Catalysed by fumarate hydratase, class II: fumC (G9768_04555).
Step 7: (S)-Malate <=> Oxaloacetate. (S)-Malate + NAD+ <=> Oxaloacetate + NADH + H+ (R00342, EC 1.1.1.37). Catalysed by malate dehydrogenase: G9768_01945.

Reductive pentose phosphate cycle (Calvin cycle) (module M00165, partly present):
Step 1: CO2 + D-Ribulose 1,5-bisphosphate => 3-Phospho-D-glycerate. Reaction R00024. No gene is listed for this step.
Step 2: 3-Phospho-D-glycerate <=> 3-Phospho-D-glyceroyl phosphate. Reaction R01512 (pgk), as in step 3 of module M00002.
Step 3: 3-Phospho-D-glyceroyl phosphate <=> D-Glyceraldehyde 3-phosphate. Reaction R01061 (G9768_02655), as in step 2 of module M00002.
Step 4: D-Glyceraldehyde 3-phosphate <=> Glycerone phosphate. Reaction R01015 (tpiA), as in step 1 of module M00002.
Step 5: D-Glyceraldehyde 3-phosphate + Glycerone phosphate <=> D-Fructose 1,6-bisphosphate. D-Fructose 1,6-bisphosphate <=> Glycerone phosphate + D-Glyceraldehyde 3-phosphate (R01068, EC 4.1.2.13). Catalysed by fructose-bisphosphate aldolase, class I: G9768_01105.
Step 6: D-Fructose 1,6-bisphosphate => D-Fructose 6-phosphate. Reaction R00762. No gene is listed for this step.
Step 7: D-Fructose 6-phosphate + D-Glyceraldehyde 3-phosphate <=> D-Erythrose 4-phosphate + D-Xylulose 5-phosphate. Reaction R01067 (G9768_03975), as in step 8 of module M00004.
Step 8: D-Erythrose 4-phosphate + Glycerone phosphate => Sedoheptulose 1,7-bisphosphate. Sedoheptulose 1,7-bisphosphate <=> Glycerone phosphate + D-Erythrose 4-phosphate (R01829, EC 4.1.2.13). Catalysed by fructose-bisphosphate aldolase, class I: G9768_01105.
Step 9: From the product of step 7: D-Erythrose 4-phosphate + D-Fructose 6-phosphate <=> Sedoheptulose 7-phosphate + D-Glyceraldehyde 3-phosphate. Reaction R08575 (G9768_01600), as in step 7 of module M00004.
Step 10: From the product of step 8: Sedoheptulose 1,7-bisphosphate => Sedoheptulose 7-phosphate. Reaction R01845. No gene is listed for this step.
Step 11: Sedoheptulose 7-phosphate + D-Glyceraldehyde 3-phosphate <=> D-Ribose 5-phosphate + D-Xylulose 5-phosphate. Reaction R01641 (G9768_03975), as in step 6 of module M00004.
Step 12: D-Ribose 5-phosphate <=> D-Ribulose 5-phosphate. Reaction R01056 (G9768_01095), as in step 5 of module M00004.
Step 13: From the product of step 11: D-Xylulose 5-phosphate <=> D-Ribulose 5-phosphate. Reaction R01529 (G9768_00625), as in step 4 of module M00004.
Step 14: D-Ribulose 5-phosphate => D-Ribulose 1,5-bisphosphate. Reaction R01523. No gene is listed for this step.

Further reactions:
- Acetyl-CoA => Malonyl-CoA. ATP + Acetyl-CoA + HCO3- <=> ADP + Orthophosphate + Malonyl-CoA (R00742, EC 6.4.1.2). Catalysed by acetyl-CoA carboxylase, biotin carboxylase subunit: G9768_00640; acetyl-CoA carboxylase carboxyl transferase subunit alpha: G9768_01360; acetyl-CoA carboxylase carboxyl transferase subunit beta: G9768_01505; acetyl-CoA carboxylase biotin carboxyl carrier protein: G9768_00635.
- D-Fructose 6-phosphate => D-Fructose 1,6-bisphosphate. ATP + D-Fructose 6-phosphate <=> ADP + D-Fructose 1,6-bisphosphate (R00756, EC 2.7.1.11). Catalysed by 6-phosphofructokinase 1: G9768_01055.
- Glycine => L-Serine. 5,10-Methylenetetrahydrofolate + Glycine + H2O <=> Tetrahydrofolate + L-Serine (R00945, EC 2.1.2.1). Catalysed by glycine hydroxymethyltransferase: G9768_02235.
- Glycine => Ammonia. Glycine + Tetrahydrofolate + NAD+ <=> 5,10-Methylenetetrahydrofolate + Ammonia + CO2 + NADH + H+ (R01221, EC 1.4.1.27). Catalysed by dihydrolipoyl dehydrogenase: G9768_02925; glycine cleavage system H protein: G9768_01445.
- 10-Formyltetrahydrofolate => 5,10-Methenyltetrahydrofolate. 5,10-Methenyltetrahydrofolate + H2O <=> 10-Formyltetrahydrofolate + H+ (R01655, EC 3.5.4.9). Catalysed by methylenetetrahydrofolate dehydrogenase (NADP+) / methenyltetrahydrofolate cyclohydrolase: G9768_00410.
- 5,10-Methenyltetrahydrofolate => 5,10-Methylenetetrahydrofolate. 5,10-Methylenetetrahydrofolate + NADP+ <=> 5,10-Methenyltetrahydrofolate + NADPH (R01220, EC 1.5.1.5). Catalysed by methylenetetrahydrofolate dehydrogenase (NADP+) / methenyltetrahydrofolate cyclohydrolase: G9768_00410.
- Dihydrolipoylprotein => Lipoylprotein. Dihydrolipoylprotein + NAD+ <=> Lipoylprotein + NADH + H+ (R03815, EC 1.8.1.4). Catalysed by dihydrolipoyl dehydrogenase: G9768_02925.
- Pyruvate => Acetyl-CoA. Pyruvate + CoA + NAD+ <=> Acetyl-CoA + CO2 + NADH + H+ (R00209, EC 1.2.1.104). Catalysed by pyruvate dehydrogenase E1 component subunit alpha: G9768_01260; pyruvate dehydrogenase E1 component subunit beta: G9768_01265; dihydrolipoyl dehydrogenase: G9768_02925; pyruvate dehydrogenase E2 component (dihydrolipoyllysine-residue acetyltransferase): G9768_01270.
- 2-Oxoglutarate => Succinyl-CoA. 2-Oxoglutarate + CoA + NAD+ <=> Succinyl-CoA + CO2 + NADH + H+ (R08549, EC 1.2.1.105). Catalysed by 2-oxoglutarate dehydrogenase E1 component: sucA; dihydrolipoyl dehydrogenase: G9768_02925; 2-oxoglutarate dehydrogenase E2 component (dihydrolipoamide succinyltransferase): G9768_00290, G9768_02065.
- alpha-D-Glucose 6-phosphate <=> beta-D-Fructose 6-phosphate (R02740, EC 5.3.1.9). Catalysed by glucose-6-phosphate isomerase: pgi.

Modules complete in this genome:
- Citrate cycle, second carbon oxidation, 2-oxoglutarate => oxaloacetate (M00011)
- Glycolysis, core module involving three-carbon compounds (M00002)
- Pentose phosphate pathway (Pentose phosphate cycle) (M00004)
- Pentose phosphate pathway, oxidative phase, glucose-6P => ribulose-5P (M00006)
- Pentose phosphate pathway, non-oxidative phase, fructose-6P => ribose-5P (M00007)
- Pyruvate oxidation, pyruvate => acetyl-CoA (M00307)
